One subsystem of Fischerella-sp-NIES-3754 (paromita98/RECONSTRUCTION-OF-GENOME-SCALE-METABOLIC-MODEL), a genome-scale metabolic model of an organism or community that the file does not name: 6 reactions.

reaction | equation | compartment | EC | gene rule | PMID
4-Coumarate:CoA ligase (AMP-forming) | ATP + CoA + 4-Coumarate → PPi + H+ + AMP + 4-Coumaroyl-CoA | cytosol | 6.2.1.12 | - | -
Caffeate:CoA ligase (AMP-forming) | ATP + CoA + Caffeate → PPi + H+ + AMP + Caffeoyl-CoA | cytosol | 6.2.1.12 | - | -
Ferulate:CoA ligase (AMP-forming) | ATP + CoA + Ferulate → PPi + H+ + AMP + Feruloyl-CoA | cytosol | 6.2.1.12 | - | -
Sinapate:CoA ligase (AMP-forming) | ATP + CoA + Sinapate → PPi + H+ + AMP + Sinapoyl-CoA | cytosol | 6.2.1.12 | - | -
trans-Cinnamate:CoA ligase (AMP-forming) | ATP + CoA + (E)-Cinnamate → PPi + H+ + AMP + Cinnamoyl-CoA | cytosol | 6.2.1.12 | - | -
4-coumarate:CoA ligase (AMP-forming) | ATP + CoA + 5-Hydroxyferulate → PPi + AMP + 5-Hydroxyferuloyl-CoA | cytosol | 6.2.1.12 | - | -

Subsystem: naringenin biosynthesis (engineered)